# Biosynthesis of cofactors - Xylella fastidiosa Hib4
KEGG pathway xfh01240
Organism: Xylella fastidiosa Hib4 (Prokaryotes > Bacteria > other Gammaproteobacteria > Xylella)
Projected from a reference pathway through KEGG orthologs, so not all of it need apply to this organism.
Class: Pathway map

Heme biosynthesis, plants and bacteria, glutamate => heme (module M00121, complete in this genome):
Step 1: L-Glutamate => L-Glutamyl-tRNA(Glu). tRNA(Glu) + L-Glutamate + ATP <=> L-Glutamyl-tRNA(Glu) + Diphosphate + AMP (R05578, EC 6.1.1.17). Catalysed by glutamyl-tRNA synthetase: gltX (XFHB_11200).
Step 2: L-Glutamyl-tRNA(Glu) => (S)-4-Amino-5-oxopentanoate. L-Glutamyl-tRNA(Glu) + NADPH + H+ <=> (S)-4-Amino-5-oxopentanoate + tRNA(Glu) + NADP+ (R04109, EC 1.2.1.70). Catalysed by glutamyl-tRNA reductase: XFHB_12360.
Step 3: (S)-4-Amino-5-oxopentanoate => 5-Aminolevulinate. 5-Aminolevulinate <=> (S)-4-Amino-5-oxopentanoate (R02272, EC 5.4.3.8). Catalysed by glutamate-1-semialdehyde 2,1-aminomutase: hemL (XFHB_03550).
Step 4: 5-Aminolevulinate => Porphobilinogen. 2 5-Aminolevulinate <=> Porphobilinogen + 2 H2O (R00036, EC 4.2.1.24). Catalysed by porphobilinogen synthase: hemB (XFHB_03530).
Step 5: Porphobilinogen => Hydroxymethylbilane. 4 Porphobilinogen + H2O <=> Hydroxymethylbilane + 4 Ammonia (R00084, EC 2.5.1.61). Catalysed by hydroxymethylbilane synthase: hemC (XFHB_07260), hemC (XFHB_07795).
Step 6: Hydroxymethylbilane => Uroporphyrinogen III. Hydroxymethylbilane <=> Uroporphyrinogen III + H2O (R03165, EC 4.2.1.75). Catalysed by uroporphyrinogen-III synthase: XFHB_06330, XFHB_07045.
Step 7: Uroporphyrinogen III => Coproporphyrinogen III. Uroporphyrinogen III <=> Coproporphyrinogen III + 4 CO2 (R03197, EC 4.1.1.37). Catalysed by uroporphyrinogen decarboxylase: hemE (XFHB_09075).
Step 8: Coproporphyrinogen III => Protoporphyrinogen IX. Coproporphyrinogen III + Oxygen <=> Protoporphyrinogen IX + 2 CO2 + 2 H2O (R03220, EC 1.3.3.3). Catalysed by coproporphyrinogen III oxidase: hemF (XFHB_00075).
Step 9: Protoporphyrinogen IX => Protoporphyrin. Reaction R03222 or R09489 or R12605. No gene is listed for this step.
Step 10: Protoporphyrin => Heme. Protoporphyrin + Fe2+ <=> Heme + 2 H+ (R00310, EC 4.98.1.1). Catalysed by protoporphyrin/coproporphyrin ferrochelatase: hemH (XFHB_02315).

Siroheme biosynthesis, glutamyl-tRNA => siroheme (module M00846, complete in this genome):
Step 1: L-Glutamyl-tRNA(Glu) => (S)-4-Amino-5-oxopentanoate. Reaction R04109 (XFHB_12360), as in step 2 of module M00121.
Step 2: (S)-4-Amino-5-oxopentanoate => 5-Aminolevulinate. Reaction R02272 (hemL), as in step 3 of module M00121.
Step 3: 5-Aminolevulinate => Porphobilinogen. Reaction R00036 (hemB), as in step 4 of module M00121.
Step 4: Porphobilinogen => Hydroxymethylbilane. Reaction R00084 (hemC), as in step 5 of module M00121.
Step 5: Hydroxymethylbilane => Uroporphyrinogen III. Reaction R03165 (XFHB_06330, XFHB_07045), as in step 6 of module M00121.
Step 6: Uroporphyrinogen III => Precorrin 2. 2 S-Adenosyl-L-methionine + Uroporphyrinogen III <=> 2 S-Adenosyl-L-homocysteine + Precorrin 2 (R03194, EC 2.1.1.107). Catalysed by uroporphyrin-III C-methyltransferase / precorrin-2 dehydrogenase / sirohydrochlorin ferrochelatase: cobA (XFHB_11160); uroporphyrin-III C-methyltransferase: XFHB_06335, XFHB_07040.
Step 7: Precorrin 2 => Sirohydrochlorin. Precorrin 2 + NAD+ <=> Sirohydrochlorin + NADH + H+ (R03947, EC 1.3.1.76). Catalysed by uroporphyrin-III C-methyltransferase / precorrin-2 dehydrogenase / sirohydrochlorin ferrochelatase: cobA.
Step 8: Sirohydrochlorin => Siroheme. Siroheme + 2 H+ <=> Fe2+ + Sirohydrochlorin (R02864, EC 4.99.1.4). Catalysed by uroporphyrin-III C-methyltransferase / precorrin-2 dehydrogenase / sirohydrochlorin ferrochelatase: cobA.

Tetrahydrofolate biosynthesis, GTP => THF (module M00126, complete in this genome):
Step 1: GTP => Formamidopyrimidine nucleoside triphosphate. GTP + H2O <=> Formamidopyrimidine nucleoside triphosphate (R00428, EC 3.5.4.16). Catalysed by GTP cyclohydrolase IA: folE (XFHB_05465); GTP cyclohydrolase IB: XFHB_04755.
Step 2: Formamidopyrimidine nucleoside triphosphate => 2,5-Diaminopyrimidine nucleoside triphosphate. Formamidopyrimidine nucleoside triphosphate + H2O <=> 2,5-Diaminopyrimidine nucleoside triphosphate + Formate (R05046, EC 3.5.4.16). Catalysed by GTP cyclohydrolase IA: folE; GTP cyclohydrolase IB: XFHB_04755.
Step 3: 2,5-Diaminopyrimidine nucleoside triphosphate <=> 2,5-Diamino-6-(5'-triphosphoryl-3',4'-trihydroxy-2'-oxopentyl)-amino-4-oxopyrimidine (R05048, EC 3.5.4.16). Catalysed by GTP cyclohydrolase IA: folE; GTP cyclohydrolase IB: XFHB_04755.
Step 4: 2,5-Diamino-6-(5'-triphosphoryl-3',4'-trihydroxy-2'-oxopentyl)-amino-4-oxopyrimidine => 7,8-Dihydroneopterin 3'-triphosphate. 7,8-Dihydroneopterin 3'-triphosphate + H2O <=> 2,5-Diamino-6-(5'-triphosphoryl-3',4'-trihydroxy-2'-oxopentyl)-amino-4-oxopyrimidine (R04639, EC 3.5.4.16). Catalysed by GTP cyclohydrolase IA: folE; GTP cyclohydrolase IB: XFHB_04755.
Step 5: 7,8-Dihydroneopterin 3'-triphosphate => Dihydroneopterin phosphate. Reaction R04638. No gene is listed for this step.
Step 6: Dihydroneopterin phosphate => 7,8-Dihydroneopterin. Reaction R04621. No gene is listed for this step.
- Alternative to steps 5-6: 7,8-Dihydroneopterin 3'-triphosphate => 7,8-Dihydroneopterin. 7,8-Dihydroneopterin 3'-triphosphate + 3 H2O <=> 7,8-Dihydroneopterin + 3 Orthophosphate (R04620, EC 3.1.3.1). Catalysed by alkaline phosphatase: XFHB_02680.
Step 7: 7,8-Dihydroneopterin => 6-(Hydroxymethyl)-7,8-dihydropterin. 7,8-Dihydroneopterin <=> Glycolaldehyde + 6-(Hydroxymethyl)-7,8-dihydropterin (R03504, EC 4.1.2.25). Catalysed by 7,8-dihydroneopterin aldolase/epimerase/oxygenase: folB (XFHB_01775).
Step 8: 6-(Hydroxymethyl)-7,8-dihydropterin => 6-Hydroxymethyl-7,8-dihydropterin diphosphate. ATP + 6-(Hydroxymethyl)-7,8-dihydropterin <=> AMP + 6-Hydroxymethyl-7,8-dihydropterin diphosphate (R03503, EC 2.7.6.3). Catalysed by 2-amino-4-hydroxy-6-hydroxymethyldihydropteridine diphosphokinase: folK (XFHB_00930), folK (XFHB_04155).
Step 9: From the product of step 7: 6-(Hydroxymethyl)-7,8-dihydropterin => Dihydropteroate. 6-(Hydroxymethyl)-7,8-dihydropterin + 4-Aminobenzoate <=> Dihydropteroate + H2O (R03066, EC 2.5.1.15). Catalysed by dihydropteroate synthase: folP (XFHB_00365).
Step 10: From the product of step 8: 6-Hydroxymethyl-7,8-dihydropterin diphosphate => Dihydropteroate. 6-Hydroxymethyl-7,8-dihydropterin diphosphate + 4-Aminobenzoate <=> Diphosphate + Dihydropteroate (R03067, EC 2.5.1.15). Catalysed by dihydropteroate synthase: folP.
Step 11: Dihydropteroate => Dihydrofolate. ATP + Dihydropteroate + L-Glutamate <=> ADP + Orthophosphate + Dihydrofolate (R02237, EC 6.3.2.12, 6.3.2.17). Catalysed by dihydrofolate synthase / folylpolyglutamate synthase: folC (XFHB_05620).
Step 12: Dihydrofolate <=> Tetrahydrofolate. Tetrahydrofolate + NAD+ <=> Dihydrofolate + NADH + H+ (R00936, EC 1.5.1.3). Catalysed by dihydrofolate reductase: XFHB_03420. Alternatively: Tetrahydrofolate + NADP+ <=> Dihydrofolate + NADPH + H+ (R00939, EC 1.5.1.3). Catalysed by dihydrofolate reductase: XFHB_03420.

Pyrimidine ribonucleotide biosynthesis, UMP => UDP/UTP,CDP/CTP (module M00052, complete in this genome):
Step 1: UMP <=> UDP. ATP + UMP <=> ADP + UDP (R00158, EC 2.7.4.22). Catalysed by uridylate kinase: XFHB_10230.
Step 2: UDP <=> UTP. ATP + UDP <=> ADP + UTP (R00156, EC 2.7.4.6). Catalysed by nucleoside-diphosphate kinase: ndk (XFHB_01860).
Step 3: UTP => CTP. ATP + UTP + Ammonia <=> ADP + Orthophosphate + CTP (R00571, EC 6.3.4.2). Catalysed by CTP synthase: pyrG (XFHB_09265). Alternatively: ATP + UTP + L-Glutamine + H2O <=> ADP + Orthophosphate + CTP + L-Glutamate (R00573, EC 6.3.4.2). Catalysed by CTP synthase: pyrG.
Step 4: CTP <=> CDP. ATP + CDP <=> ADP + CTP (R00570, EC 2.7.4.6). Catalysed by nucleoside-diphosphate kinase: ndk.

NAD biosynthesis, aspartate => quinolinate => NAD (module M00115, complete in this genome):
Step 1: L-Aspartate => Iminoaspartate. L-Aspartate + Oxygen <=> Iminoaspartate + Hydrogen peroxide (R00481, EC 1.4.3.16). Catalysed by L-aspartate oxidase: XFHB_05705.
Step 2: Iminoaspartate => Quinolinate. Quinolinate + 2 H2O + Orthophosphate <=> Iminoaspartate + Glycerone phosphate (R04292, EC 2.5.1.72). Catalysed by quinolinate synthase: nadA (XFHB_05710).
Step 3: Quinolinate => Nicotinate D-ribonucleotide. Nicotinate D-ribonucleotide + Diphosphate + CO2 <=> Quinolinate + 5-Phospho-alpha-D-ribose 1-diphosphate (R03348, EC 2.4.2.19). Catalysed by nicotinate-nucleotide pyrophosphorylase (carboxylating): XFHB_05700.
Step 4: Nicotinate D-ribonucleotide => Deamino-NAD+. ATP + Nicotinate D-ribonucleotide <=> Diphosphate + Deamino-NAD+ (R03005, EC 2.7.7.18). Catalysed by nicotinate-nucleotide adenylyltransferase: nadD (XFHB_08335).
Step 5: Deamino-NAD+ => NAD+. ATP + Deamino-NAD+ + L-Glutamine + H2O <=> AMP + Diphosphate + NAD+ + L-Glutamate (R00257, EC 6.3.5.1). Catalysed by NAD+ synthase (glutamine-hydrolysing): XFHB_05545.

Coenzyme A biosynthesis, pantothenate => CoA (module M00120, complete in this genome):
Step 1: Pantothenate => D-4'-Phosphopantothenate. ATP + Pantothenate <=> ADP + D-4'-Phosphopantothenate (R03018, EC 2.7.1.33). Catalysed by type III pantothenate kinase: XFHB_06350, XFHB_07025.
Step 2: D-4'-Phosphopantothenate => (R)-4'-Phosphopantothenoyl-L-cysteine. CTP + D-4'-Phosphopantothenate + L-Cysteine <=> CMP + Diphosphate + (R)-4'-Phosphopantothenoyl-L-cysteine (R04231, EC 6.3.2.5). Catalysed by phosphopantothenoylcysteine decarboxylase / phosphopantothenate---cysteine ligase: XFHB_00605.
Step 3: (R)-4'-Phosphopantothenoyl-L-cysteine => Pantetheine 4'-phosphate. (R)-4'-Phosphopantothenoyl-L-cysteine <=> Pantetheine 4'-phosphate + CO2 (R03269, EC 4.1.1.36). Catalysed by phosphopantothenoylcysteine decarboxylase / phosphopantothenate---cysteine ligase: XFHB_00605.
Step 4: Pantetheine 4'-phosphate => Dephospho-CoA. ATP + Pantetheine 4'-phosphate <=> Diphosphate + Dephospho-CoA (R03035, EC 2.7.7.3). Catalysed by pantetheine-phosphate adenylyltransferase: coaD (XFHB_10520).
Step 5: Dephospho-CoA => CoA. ATP + Dephospho-CoA <=> ADP + CoA (R00130, EC 2.7.1.24). Catalysed by dephospho-CoA kinase: XFHB_11865.

Biotin biosynthesis, pimeloyl-ACP/CoA => biotin (module M00123, complete in this genome):
Step 1: Pimeloyl-[acyl-carrier protein] => 8-Amino-7-oxononanoate. Pimeloyl-[acyl-carrier protein] + L-Alanine <=> 8-Amino-7-oxononanoate + Acyl-carrier protein + CO2 (R10124, EC 2.3.1.47). Catalysed by 8-amino-7-oxononanoate synthase: bioF (XFHB_08985).
Step 2: New starting compound: Pimeloyl-CoA => 8-Amino-7-oxononanoate. Pimeloyl-CoA + L-Alanine <=> 8-Amino-7-oxononanoate + CoA + CO2 (R03210, EC 2.3.1.47). Catalysed by 8-amino-7-oxononanoate synthase: bioF.
Step 3: 8-Amino-7-oxononanoate => 7,8-Diaminononanoate. S-Adenosyl-L-methionine + 8-Amino-7-oxononanoate <=> S-Adenosyl-4-methylthio-2-oxobutanoate + 7,8-Diaminononanoate (R03231, EC 2.6.1.62). Catalysed by adenosylmethionine---8-amino-7-oxononanoate aminotransferase: XFHB_00780.
Step 4: 7,8-Diaminononanoate => Dethiobiotin. ATP + 7,8-Diaminononanoate + CO2 <=> ADP + Orthophosphate + Dethiobiotin (R03182, EC 6.3.3.3). Catalysed by dethiobiotin synthetase: bioD (XFHB_02775).
Step 5: Dethiobiotin => Biotin. Dethiobiotin + Sulfur donor + 2 S-Adenosyl-L-methionine + 2 e- + 2 H+ <=> Biotin + 2 L-Methionine + 2 5'-Deoxyadenosine (R01078, EC 2.8.1.6). Catalysed by biotin synthase: bioB (XFHB_00245).

Adenine ribonucleotide biosynthesis, IMP => ADP,ATP (module M00049, complete in this genome):
Step 1: IMP => N6-(1,2-Dicarboxyethyl)-AMP. GTP + IMP + L-Aspartate <=> GDP + Orthophosphate + N6-(1,2-Dicarboxyethyl)-AMP (R01135, EC 6.3.4.4). Catalysed by adenylosuccinate synthase: XFHB_01850.
Step 2: N6-(1,2-Dicarboxyethyl)-AMP => AMP. N6-(1,2-Dicarboxyethyl)-AMP <=> Fumarate + AMP (R01083, EC 4.3.2.2). Catalysed by adenylosuccinate lyase: purB (XFHB_04590).
Step 3: AMP => ADP. ATP + AMP <=> 2 ADP (R00127, EC 2.7.4.3). Catalysed by adenylate kinase: XFHB_01130.
Step 4: ADP => ATP. ATP + NDP <=> ADP + Nucleoside triphosphate (R00331, EC 2.7.4.6). Catalysed by nucleoside-diphosphate kinase: ndk.

Lipoic acid biosynthesis, plants and bacteria, octanoyl-ACP => dihydrolipoyl-E2/H (module M00881, complete in this genome):
Step 1: Octanoyl-[acp] => [Lipoyl-carrier protein E2]-N6-octanoyl-L-lysine. Octanoyl-[acp] + Lipoyl-carrier protein E2 <=> [Lipoyl-carrier protein E2]-N6-octanoyl-L-lysine + Acyl-carrier protein (R12427, EC 2.3.1.181). Catalysed by lipoyl(octanoyl) transferase: lipB (XFHB_09325).
Step 2: [Lipoyl-carrier protein E2]-N6-octanoyl-L-lysine => Enzyme N6-(dihydrolipoyl)lysine. [Lipoyl-carrier protein E2]-N6-octanoyl-L-lysine + [Fe-S] cluster scaffold protein carrying a [4Fe-4S]2+ cluster + 2 S-Adenosyl-L-methionine + 2 Reduced [2Fe-2S] ferredoxin + 8 H+ <=> Enzyme N6-(dihydrolipoyl)lysine + [Fe-S] cluster scaffold protein + 2 Hydrogen sulfide + 4 Fe2+ + 2 L-Methionine + 2 5'-Deoxyadenosine + 2 Oxidized [2Fe-2S] ferredoxin (R12423, EC 2.8.1.8). Catalysed by lipoyl synthase: lipA (XFHB_09330).
Step 3: From the substrate of step 1: Octanoyl-[acp] => [Glycine cleavage system H]-N6-octanoyl-L-lysine. Octanoyl-[acp] + Glycine cleavage system H <=> [Glycine cleavage system H]-N6-octanoyl-L-lysine + Acyl-carrier protein (R12428, EC 2.3.1.181). Catalysed by lipoyl(octanoyl) transferase: lipB.
Step 4: [Glycine cleavage system H]-N6-octanoyl-L-lysine => Dihydrolipoylprotein. [Glycine cleavage system H]-N6-octanoyl-L-lysine + [Fe-S] cluster scaffold protein carrying a [4Fe-4S]2+ cluster + 2 S-Adenosyl-L-methionine + 2 Reduced [2Fe-2S] ferredoxin + 8 H+ <=> Dihydrolipoylprotein + [Fe-S] cluster scaffold protein + 2 Hydrogen sulfide + 4 Fe2+ + 2 L-Methionine + 2 5'-Deoxyadenosine + 2 Oxidized [2Fe-2S] ferredoxin (R12424, EC 2.8.1.8). Catalysed by lipoyl synthase: lipA.

Glutathione biosynthesis, glutamate => glutathione (module M00118, complete in this genome):
Step 1: L-Glutamate => gamma-L-Glutamyl-L-cysteine. ATP + L-Glutamate + L-Cysteine <=> ADP + Orthophosphate + gamma-L-Glutamyl-L-cysteine (R00894, EC 6.3.2.2). Catalysed by glutamate---cysteine ligase: XFHB_04045.
Step 2: gamma-L-Glutamyl-L-cysteine => Glutathione. ATP + gamma-L-Glutamyl-L-cysteine + Glycine <=> ADP + Orthophosphate + Glutathione (R00497, EC 6.3.2.3). Catalysed by glutathione synthase: gshB (XFHB_05570).

Riboflavin biosynthesis, plants and bacteria, GTP => riboflavin/FMN/FAD (module M00125, partly present):
Step 1: GTP => 2,5-Diamino-6-(5-phospho-D-ribosylamino)pyrimidin-4(3H)-one. GTP + 4 H2O <=> Formate + 2,5-Diamino-6-(5-phospho-D-ribosylamino)pyrimidin-4(3H)-one + 2 Orthophosphate (R00425, EC 3.5.4.25). Catalysed by GTP cyclohydrolase II: ribA (XFHB_05430); 3,4-dihydroxy 2-butanone 4-phosphate synthase / GTP cyclohydrolase II: ribB (XFHB_10650).
Step 2: 2,5-Diamino-6-(5-phospho-D-ribosylamino)pyrimidin-4(3H)-one => 5-Amino-6-(5'-phosphoribosylamino)uracil. 2,5-Diamino-6-(5-phospho-D-ribosylamino)pyrimidin-4(3H)-one + H2O <=> 5-Amino-6-(5'-phosphoribosylamino)uracil + Ammonia (R03459, EC 3.5.4.26). Catalysed by diaminohydroxyphosphoribosylaminopyrimidine deaminase / 5-amino-6-(5-phosphoribosylamino)uracil reductase: ribD (XFHB_10660).
Step 3: 5-Amino-6-(5'-phosphoribosylamino)uracil => 5-Amino-6-(5'-phospho-D-ribitylamino)uracil. 5-Amino-6-(5'-phospho-D-ribitylamino)uracil + NADP+ <=> 5-Amino-6-(5'-phosphoribosylamino)uracil + NADPH + H+ (R03458, EC 1.1.1.193). Catalysed by diaminohydroxyphosphoribosylaminopyrimidine deaminase / 5-amino-6-(5-phosphoribosylamino)uracil reductase: ribD.
Step 4: 5-Amino-6-(5'-phospho-D-ribitylamino)uracil => 5-Amino-6-(1-D-ribitylamino)uracil. Reaction R07280. No gene is listed for this step.
Step 5: New starting compound: D-Ribulose 5-phosphate => L-3,4-Dihydroxybutan-2-one 4-phosphate. D-Ribulose 5-phosphate <=> L-3,4-Dihydroxybutan-2-one 4-phosphate + Formate (R07281, EC 4.1.99.12). Catalysed by 3,4-dihydroxy 2-butanone 4-phosphate synthase / GTP cyclohydrolase II: ribB.
Step 6: 5-Amino-6-(1-D-ribitylamino)uracil + L-3,4-Dihydroxybutan-2-one 4-phosphate => 6,7-Dimethyl-8-(D-ribityl)lumazine. 5-Amino-6-(1-D-ribitylamino)uracil + L-3,4-Dihydroxybutan-2-one 4-phosphate <=> 6,7-Dimethyl-8-(D-ribityl)lumazine + 2 H2O + Orthophosphate (R04457, EC 2.5.1.78). Catalysed by 6,7-dimethyl-8-ribityllumazine synthase: XFHB_10645.
Step 7: 6,7-Dimethyl-8-(D-ribityl)lumazine => Riboflavin. 2 6,7-Dimethyl-8-(D-ribityl)lumazine <=> Riboflavin + 5-Amino-6-(1-D-ribitylamino)uracil (R00066, EC 2.5.1.9). Catalysed by riboflavin synthase: XFHB_10655.
Step 8: Riboflavin => FMN. ATP + Riboflavin <=> ADP + FMN (R00549, EC 2.7.1.26). Catalysed by riboflavin kinase / FMN adenylyltransferase: XFHB_03050.
Step 9: FMN => FAD. ATP + FMN <=> Diphosphate + FAD (R00161, EC 2.7.7.2). Catalysed by riboflavin kinase / FMN adenylyltransferase: XFHB_03050.

Pimeloyl-ACP biosynthesis, BioC-BioH pathway, malonyl-ACP => pimeloyl-ACP (module M00572, partly present):
Step 1: Malonyl-[acyl-carrier protein] => Malonyl-[acp] methyl ester. S-Adenosyl-L-methionine + Malonyl-[acyl-carrier protein] <=> S-Adenosyl-L-homocysteine + Malonyl-[acp] methyl ester (R09543, EC 2.1.1.197). Catalysed by malonyl-CoA O-methyltransferase: bioC (XFHB_04750).
Step 2: Malonyl-[acp] methyl ester => 3-Ketoglutaryl-[acp] methyl ester. Malonyl-[acp] methyl ester + Malonyl-[acyl-carrier protein] <=> 3-Ketoglutaryl-[acp] methyl ester + CO2 + Acyl-carrier protein (R10115, EC 2.3.1.179, 2.3.1.41). Catalysed by 3-oxoacyl-[acyl-carrier-protein] synthase I: XFHB_07220, XFHB_07755; 3-oxoacyl-[acyl-carrier-protein] synthase II: fabF (XFHB_02740).
Step 3: 3-Ketoglutaryl-[acp] methyl ester => 3-Hydroxyglutaryl-[acp] methyl ester. 3-Ketoglutaryl-[acp] methyl ester + NADPH + H+ <=> 3-Hydroxyglutaryl-[acp] methyl ester + NADP+ (R10116, EC 1.1.1.100). Catalysed by 3-oxoacyl-[acyl-carrier protein] reductase: fabG (XFHB_00710), fabG (XFHB_02730).
Step 4: 3-Hydroxyglutaryl-[acp] methyl ester => Enoylglutaryl-[acp] methyl ester. 3-Hydroxyglutaryl-[acp] methyl ester <=> Enoylglutaryl-[acp] methyl ester + H2O (R10117, EC 4.2.1.59). Catalysed by 3-hydroxyacyl-[acyl-carrier-protein] dehydratase: fabZ (XFHB_10290).
Step 5: Enoylglutaryl-[acp] methyl ester => Glutaryl-[acp] methyl ester. Reaction R10118. No gene is listed for this step.
Step 6: Glutaryl-[acp] methyl ester => 3-Ketopimeloyl-[acp] methyl ester. Glutaryl-[acp] methyl ester + Malonyl-[acyl-carrier protein] <=> 3-Ketopimeloyl-[acp] methyl ester + CO2 + Acyl-carrier protein (R10119, EC 2.3.1.179, 2.3.1.41). Catalysed by 3-oxoacyl-[acyl-carrier-protein] synthase I: XFHB_07220, XFHB_07755; 3-oxoacyl-[acyl-carrier-protein] synthase II: fabF.
Step 7: 3-Ketopimeloyl-[acp] methyl ester => 3-Hydroxypimeloyl-[acp] methyl ester. 3-Ketopimeloyl-[acp] methyl ester + NADPH + H+ <=> 3-Hydroxypimeloyl-[acp] methyl ester + NADP+ (R10120, EC 1.1.1.100). Catalysed by 3-oxoacyl-[acyl-carrier protein] reductase: fabG.
Step 8: 3-Hydroxypimeloyl-[acp] methyl ester => Enoylpimeloyl-[acp] methyl ester. 3-Hydroxypimeloyl-[acp] methyl ester <=> Enoylpimeloyl-[acp] methyl ester + H2O (R10121, EC 4.2.1.59). Catalysed by 3-hydroxyacyl-[acyl-carrier-protein] dehydratase: fabZ.
Step 9: Enoylpimeloyl-[acp] methyl ester => Pimeloyl-[acyl-carrier protein] methyl ester. Reaction R10122. No gene is listed for this step.
Step 10: Pimeloyl-[acyl-carrier protein] methyl ester => Pimeloyl-[acyl-carrier protein]. Pimeloyl-[acyl-carrier protein] methyl ester + H2O <=> Pimeloyl-[acyl-carrier protein] + Methanol (R09725, EC 3.1.1.85). Catalysed by pimeloyl-[acyl-carrier protein] methyl ester esterase: bioH (XFHB_08990).

Ubiquinone biosynthesis, prokaryotes, chorismate (+ polyprenyl-PP) => ubiquinol (module M00117, partly present):
Step 1: Chorismate <=> 4-Hydroxybenzoate. 4-Hydroxybenzoate + Pyruvate <=> Chorismate (R01302, EC 4.1.3.40). Catalysed by chorismate lyase / 3-hydroxybenzoate synthase: XFHB_11425.
Step 2: 4-Hydroxybenzoate + all-trans-Polyprenyl diphosphate => 4-Hydroxy-3-polyprenylbenzoate. all-trans-Polyprenyl diphosphate + 4-Hydroxybenzoate <=> 4-Hydroxy-3-polyprenylbenzoate + Diphosphate (R05000, EC 2.5.1.39). Catalysed by 4-hydroxybenzoate polyprenyltransferase: ubiA (XFHB_00255).
Step 3: 4-Hydroxy-3-polyprenylbenzoate => 2-Polyprenylphenol. Reaction R04985. No gene is listed for this step.
Step 4: 2-Polyprenylphenol => 2-Polyprenyl-6-hydroxyphenol. Reaction R08768. No gene is listed for this step.
Step 5: 2-Polyprenyl-6-hydroxyphenol => 2-Polyprenyl-6-methoxyphenol. 2-Polyprenyl-6-hydroxyphenol + S-Adenosyl-L-methionine <=> 2-Polyprenyl-6-methoxyphenol + S-Adenosyl-L-homocysteine (R08769, EC 2.1.1.222). Catalysed by 2-polyprenyl-6-hydroxyphenyl methylase / 3-demethylubiquinone-9 3-methyltransferase: XFHB_02805.
Step 6: 2-Polyprenyl-6-methoxyphenol => 2-Methoxy-6-all-trans-polyprenyl-1,4-benzoquinol. 2-Polyprenyl-6-methoxyphenol + Oxygen <=> 2-Methoxy-6-all-trans-polyprenyl-1,4-benzoquinol + H2O (R12658, EC 1.14.13.-). Catalysed by 2-octaprenyl-6-methoxyphenol hydroxylase: ubiH (XFHB_11145).
Step 7: 2-Methoxy-6-all-trans-polyprenyl-1,4-benzoquinol => 5-Methoxy-2-methyl-3-(all-trans-polyprenyl)benzene-1,4-diol. S-Adenosyl-L-methionine + 2-Methoxy-6-all-trans-polyprenyl-1,4-benzoquinol <=> S-Adenosyl-L-homocysteine + 5-Methoxy-2-methyl-3-(all-trans-polyprenyl)benzene-1,4-diol (R09737, EC 2.1.1.201). Catalysed by demethylmenaquinone methyltransferase / 2-methoxy-6-polyprenyl-1,4-benzoquinol methylase: ubiE (XFHB_04300).
Step 8: 5-Methoxy-2-methyl-3-(all-trans-polyprenyl)benzene-1,4-diol => 3-Demethylubiquinol. 5-Methoxy-2-methyl-3-(all-trans-polyprenyl)benzene-1,4-diol + Reduced acceptor + Oxygen <=> 3-Demethylubiquinol + Acceptor + H2O (R12067, EC 1.14.99.60). Catalysed by 3-demethoxyubiquinol 3-hydroxylase: XFHB_11150; 3-demethoxyubiquinol 3-hydroxylase: XFHB_04530.
Step 9: 3-Demethylubiquinol => Ubiquinol. S-Adenosyl-L-methionine + 3-Demethylubiquinol <=> S-Adenosyl-L-homocysteine + Ubiquinol (R12657, EC 2.1.1.64). Catalysed by 2-polyprenyl-6-hydroxyphenyl methylase / 3-demethylubiquinone-9 3-methyltransferase: XFHB_02805.

De novo pyrimidine biosynthesis, glutamine (+ PRPP) => UMP (module M00051, partly present):
Step 1: L-Glutamine => Carbamoyl phosphate. 2 ATP + L-Glutamine + HCO3- + H2O <=> 2 ADP + Orthophosphate + L-Glutamate + Carbamoyl phosphate (R00575, EC 6.3.5.5). Catalysed by carbamoyl-phosphate synthase large subunit: carB (XFHB_10035); carbamoyl-phosphate synthase small subunit: carA (XFHB_10040).
Step 2: Carbamoyl phosphate => N-Carbamoyl-L-aspartate. Carbamoyl phosphate + L-Aspartate <=> Orthophosphate + N-Carbamoyl-L-aspartate (R01397, EC 2.1.3.2). Catalysed by aspartate carbamoyltransferase catalytic subunit: pyrB (XFHB_08585).
Step 3: N-Carbamoyl-L-aspartate => (S)-Dihydroorotate. (S)-Dihydroorotate + H2O <=> N-Carbamoyl-L-aspartate (R01993, EC 3.5.2.3). Catalysed by dihydroorotase: XFHB_10490.
Step 4: (S)-Dihydroorotate => Orotate. (S)-Dihydroorotate + Quinone <=> Orotate + Hydroquinone (R01868, EC 1.3.5.2). Catalysed by dihydroorotate dehydrogenase: XFHB_12025.
Step 5: Orotate + 5-Phospho-alpha-D-ribose 1-diphosphate => Orotidine 5'-phosphate. Orotidine 5'-phosphate + Diphosphate <=> Orotate + 5-Phospho-alpha-D-ribose 1-diphosphate (R01870, EC 2.4.2.10). Catalysed by orotate phosphoribosyltransferase: pyrE (XFHB_00625).
Step 6: Orotidine 5'-phosphate => UMP. Orotidine 5'-phosphate <=> UMP + CO2 (R00965, EC 4.1.1.23). Catalysed by orotidine-5'-phosphate decarboxylase: pyrF (XFHB_00140).

Thiamine biosynthesis, prokaryotes, AIR (+ DXP/tyrosine) => TMP/TPP (module M00127, partly present):
Step 1: Sulfur-carrier protein => Adenylyl-[sulfur-carrier protein]. Reaction R07459. No gene is listed for this step.
Step 2: Adenylyl-[sulfur-carrier protein] => Thiocarboxy-[sulfur-carrier protein]. Reaction R07461. No gene is listed for this step.
Step 3: New starting compound: L-Tyrosine => Iminoglycine. Reaction R10246. No gene is listed for this step.
Step 4: 1-Deoxy-D-xylulose 5-phosphate + Iminoglycine + Thiocarboxy-[sulfur-carrier protein] => 2-[(2R,5Z)-2-Carboxy-4-methylthiazol-5(2H)-ylidene]ethyl phosphate. 1-Deoxy-D-xylulose 5-phosphate + Iminoglycine + Thiocarboxy-[sulfur-carrier protein] <=> 2-[(2R,5Z)-2-Carboxy-4-methylthiazol-5(2H)-ylidene]ethyl phosphate + Sulfur-carrier protein + 2 H2O (R10247, EC 2.8.1.10). Catalysed by thiazole synthase: XFHB_11345.
Step 5: 2-[(2R,5Z)-2-Carboxy-4-methylthiazol-5(2H)-ylidene]ethyl phosphate => 2-(2-Carboxy-4-methylthiazol-5-yl)ethyl phosphate. Reaction R09977. No gene is listed for this step.
Step 6: New starting compound: Aminoimidazole ribotide => 4-Amino-2-methyl-5-(phosphooxymethyl)pyrimidine. Aminoimidazole ribotide + S-Adenosyl-L-methionine <=> 4-Amino-2-methyl-5-(phosphooxymethyl)pyrimidine + 5'-Deoxyadenosine + L-Methionine + Formate + CO (R03472, EC 4.1.99.17). Catalysed by phosphomethylpyrimidine synthase: thiC (XFHB_05880).
Step 7: 4-Amino-2-methyl-5-(phosphooxymethyl)pyrimidine => 4-Amino-5-hydroxymethyl-2-methylpyrimidine diphosphate. ATP + 4-Amino-2-methyl-5-(phosphooxymethyl)pyrimidine <=> ADP + 4-Amino-5-hydroxymethyl-2-methylpyrimidine diphosphate (R04509, EC 2.7.4.7). Catalysed by hydroxymethylpyrimidine/phosphomethylpyrimidine kinase: thiD (XFHB_02530).
Step 8: 4-Amino-5-hydroxymethyl-2-methylpyrimidine diphosphate + 2-(2-Carboxy-4-methylthiazol-5-yl)ethyl phosphate => Thiamin monophosphate. 4-Amino-5-hydroxymethyl-2-methylpyrimidine diphosphate + 2-(2-Carboxy-4-methylthiazol-5-yl)ethyl phosphate <=> Thiamin monophosphate + Diphosphate + CO2 (R10712, EC 2.5.1.3). Catalysed by thiamine-phosphate pyrophosphorylase: XFHB_01555.
Step 9: Thiamin monophosphate => Thiamin diphosphate. ATP + Thiamin monophosphate <=> ADP + Thiamin diphosphate (R00617, EC 2.7.4.16). Catalysed by thiamine-monophosphate kinase: thiL (XFHB_10635).

Pyridoxal phosphate biosynthesis, erythrose-4P => pyridoxal-P (module M00124, partly present):
Step 1: D-Erythrose 4-phosphate <=> 4-Phospho-D-erythronate. Reaction R01825. No gene is listed for this step.
Step 2: 4-Phospho-D-erythronate <=> 2-Oxo-3-hydroxy-4-phosphobutanoate. Reaction R04210. No gene is listed for this step.
Step 3: 2-Oxo-3-hydroxy-4-phosphobutanoate <=> O-Phospho-4-hydroxy-L-threonine. O-Phospho-4-hydroxy-L-threonine + 2-Oxoglutarate <=> 2-Oxo-3-hydroxy-4-phosphobutanoate + L-Glutamate (R05085, EC 2.6.1.52). Catalysed by phosphoserine aminotransferase: serC (XFHB_03445).
Step 4: O-Phospho-4-hydroxy-L-threonine => 2-Amino-3-oxo-4-phosphonooxybutyrate. O-Phospho-4-hydroxy-L-threonine + NAD+ <=> 2-Amino-3-oxo-4-phosphonooxybutyrate + NADH + H+ (R05681, EC 1.1.1.262). Catalysed by 4-hydroxythreonine-4-phosphate dehydrogenase: pdxA (XFHB_11130).
Step 5: 2-Amino-3-oxo-4-phosphonooxybutyrate => 3-Amino-2-oxopropyl phosphate. 2-Amino-3-oxo-4-phosphonooxybutyrate <=> 3-Amino-2-oxopropyl phosphate + CO2 (R07406, EC 1.1.1.262). Catalysed by 4-hydroxythreonine-4-phosphate dehydrogenase: pdxA.
Step 6: 3-Amino-2-oxopropyl phosphate => Pyridoxine phosphate. 3-Amino-2-oxopropyl phosphate + 1-Deoxy-D-xylulose 5-phosphate <=> Pyridoxine phosphate + Orthophosphate + 2 H2O (R05838, EC 2.6.99.2). Catalysed by pyridoxine 5-phosphate synthase: XFHB_00230.
Step 7: Pyridoxine phosphate => Pyridoxal phosphate. Pyridoxine phosphate + Oxygen <=> Hydrogen peroxide + Pyridoxal phosphate (R00278, EC 1.4.3.5). Catalysed by pyridoxamine 5'-phosphate oxidase: pdxH (XFHB_09055).

Pantothenate biosynthesis, valine/L-aspartate => pantothenate (module M00119, partly present):
Step 1: L-Valine <=> 3-Methyl-2-oxobutanoic acid. L-Valine + 2-Oxoglutarate <=> 3-Methyl-2-oxobutanoic acid + L-Glutamate (R01214, EC 2.6.1.42). Catalysed by branched-chain amino acid aminotransferase: XFHB_05395.
Step 2: 3-Methyl-2-oxobutanoic acid => 2-Dehydropantoate. 5,10-Methylenetetrahydrofolate + 3-Methyl-2-oxobutanoic acid + H2O <=> Tetrahydrofolate + 2-Dehydropantoate (R01226, EC 2.1.2.11). Catalysed by 3-methyl-2-oxobutanoate hydroxymethyltransferase: panB (XFHB_00935).
Step 3: 2-Dehydropantoate => (R)-Pantoate. Reaction R02472. No gene is listed for this step.
Step 4: New starting compound: L-Aspartate => beta-Alanine. L-Aspartate <=> beta-Alanine + CO2 (R00489, EC 4.1.1.11). Catalysed by aspartate 1-decarboxylase: XFHB_00945.
Step 5: (R)-Pantoate + beta-Alanine => Pantothenate. ATP + (R)-Pantoate + beta-Alanine <=> AMP + Diphosphate + Pantothenate (R02473, EC 6.3.2.1). Catalysed by pantoate--beta-alanine ligase: XFHB_00940.

C1-unit interconversion, prokaryotes (module M00140, partly present):
Step 1: Tetrahydrofolate => 5,10-Methylenetetrahydrofolate. 5,10-Methylenetetrahydrofolate + Glycine + H2O <=> Tetrahydrofolate + L-Serine (R00945, EC 2.1.2.1). Catalysed by glycine hydroxymethyltransferase: glyA (XFHB_10675).
Step 2: 5,10-Methylenetetrahydrofolate <=> 5,10-Methenyltetrahydrofolate. 5,10-Methylenetetrahydrofolate + NADP+ <=> 5,10-Methenyltetrahydrofolate + NADPH (R01220, EC 1.5.1.5). Catalysed by methylenetetrahydrofolate dehydrogenase (NADP+) / methenyltetrahydrofolate cyclohydrolase: folD (XFHB_02995).
Step 3: 5,10-Methenyltetrahydrofolate <=> 10-Formyltetrahydrofolate. 5,10-Methenyltetrahydrofolate + H2O <=> 10-Formyltetrahydrofolate + H+ (R01655, EC 3.5.4.9). Catalysed by methylenetetrahydrofolate dehydrogenase (NADP+) / methenyltetrahydrofolate cyclohydrolase: folD.
Step 4: 10-Formyltetrahydrofolate => Tetrahydrofolate. Reaction R00943. No gene is listed for this step.

Further reactions:
- Demethylmenaquinol => Menaquinol. Demethylmenaquinol + S-Adenosyl-L-methionine <=> Menaquinol + S-Adenosyl-L-homocysteine (R09736, EC 2.1.1.163). Catalysed by demethylmenaquinone methyltransferase / 2-methoxy-6-polyprenyl-1,4-benzoquinol methylase: ubiE.
- Coproporphyrin III => Fe-coproporphyrin III. Fe-coproporphyrin III + 2 H+ <=> Coproporphyrin III + Fe2+ (R11329, EC 4.99.1.9). Catalysed by protoporphyrin/coproporphyrin ferrochelatase: hemH.
- D-Glucose 1-phosphate => UDP-glucose. UTP + D-Glucose 1-phosphate <=> Diphosphate + UDP-glucose (R00289, EC 2.7.7.9). Catalysed by UTP--glucose-1-phosphate uridylyltransferase: galU (XFHB_02990).
- UDP-glucose => UDP-glucuronate. UDP-glucose + H2O + 2 NAD+ <=> UDP-glucuronate + 2 NADH + 2 H+ (R00286, EC 1.1.1.22). Catalysed by UDPglucose 6-dehydrogenase: XFHB_07340, XFHB_07875.
- L-Gulonate => L-Gulono-1,4-lactone. L-Gulono-1,4-lactone + H2O <=> L-Gulonate (R02933, EC 3.1.1.17). Catalysed by gluconolactonase: XFHB_09230.
- Thiamin monophosphate => Thiamine. Thiamin monophosphate + H2O <=> Thiamine + Orthophosphate (R02135, EC 3.1.3.1). Catalysed by alkaline phosphatase: XFHB_02680.
- 8-Amino-7-(carboxyamino)nonanoate => Dethiobiotin. 8-Amino-7-(carboxyamino)nonanoate + ATP <=> Dethiobiotin + ADP + Orthophosphate (R12934, EC 6.3.3.3). Catalysed by dethiobiotin synthetase: bioD.
- Phylloquinone => Phylloquinol. Phylloquinone + NADH + H+ <=> Phylloquinol + NAD+ (R03816, EC 1.6.5.2). Catalysed by NAD(P)H dehydrogenase (quinone): XFHB_06540, XFHB_09920, XFHB_10075; NAD(P)H dehydrogenase (quinone): XFHB_01005, XFHB_06715.
- Heme => Heme O. Heme + H2O + trans,trans-Farnesyl diphosphate <=> Heme O + Diphosphate (R07411, EC 2.5.1.141). Catalysed by heme o synthase: XFHB_08975.
- Heme O => Heme A. Heme O + H2O + 2 Acceptor <=> Heme A + 2 Reduced acceptor (R07412, EC 1.17.99.9). Catalysed by heme a synthase: XFHB_08980.
- GTP => 7,8-Dihydroneopterin 3'-triphosphate. GTP + H2O <=> 7,8-Dihydroneopterin 3'-triphosphate + Formate (R00424, EC 3.5.4.16). Catalysed by GTP cyclohydrolase IA: folE; GTP cyclohydrolase IB: XFHB_04755.
- 7,8-Dihydroneopterin 3'-triphosphate => 6-Pyruvoyltetrahydropterin. 7,8-Dihydroneopterin 3'-triphosphate <=> 6-Pyruvoyltetrahydropterin + Triphosphate (R04286, EC 4.2.3.12). Catalysed by 6-pyruvoyltetrahydropterin/6-carboxytetrahydropterin synthase: queD (XFHB_00795).
- 4-Methyl-5-(2-phosphooxyethyl)thiazole + 4-Amino-5-hydroxymethyl-2-methylpyrimidine diphosphate => Thiamin monophosphate. 4-Amino-5-hydroxymethyl-2-methylpyrimidine diphosphate + 4-Methyl-5-(2-phosphooxyethyl)thiazole <=> Diphosphate + Thiamin monophosphate (R03223, EC 2.5.1.3). Catalysed by thiamine-phosphate pyrophosphorylase: XFHB_01555.
- Menaquinone => Menaquinol. Menaquinone + H+ + NADH <=> Menaquinol + NAD+ (R02964, EC 1.6.5.2). Catalysed by NAD(P)H dehydrogenase (quinone): XFHB_06540, XFHB_09920, XFHB_10075; NAD(P)H dehydrogenase (quinone): XFHB_01005, XFHB_06715.
- NAD+ => NADP+. ATP + NAD+ <=> ADP + NADP+ (R00104, EC 2.7.1.23). Catalysed by NAD+ kinase: ppnK (XFHB_04785).
- Dihydrofolate <=> Folate. Dihydrofolate + NAD+ <=> Folate + NADH + H+ (R02235, EC 1.5.1.3). Catalysed by dihydrofolate reductase: XFHB_03420.
- Folate => Tetrahydrofolate. Tetrahydrofolate + 2 NAD+ <=> Folate + 2 NADH + 2 H+ (R00937, EC 1.5.1.3). Catalysed by dihydrofolate reductase: XFHB_03420.
- Tetrahydrofolate <=> THF-L-glutamate. ATP + Tetrahydrofolate + L-Glutamate <=> ADP + Orthophosphate + THF-L-glutamate (R00942, EC 6.3.2.17). Catalysed by dihydrofolate synthase / folylpolyglutamate synthase: folC.
- Folate => Tetrahydrofolate. Tetrahydrofolate + 2 NADP+ <=> Folate + 2 NADPH + 2 H+ (R00940, EC 1.5.1.3). Catalysed by dihydrofolate reductase: XFHB_03420.
- Dihydrofolate <=> Folate. Dihydrofolate + NADP+ <=> Folate + NADPH + H+ (R02236, EC 1.5.1.3). Catalysed by dihydrofolate reductase: XFHB_03420.
- UDP-glucuronate <=> UDP-D-galacturonate (R01385, EC 5.1.3.6). Catalysed by UDP-glucuronate 4-epimerase: XFHB_08795.
- 4-Amino-5-hydroxymethyl-2-methylpyrimidine => 4-Amino-2-methyl-5-(phosphooxymethyl)pyrimidine. ATP + 4-Amino-5-hydroxymethyl-2-methylpyrimidine <=> ADP + 4-Amino-2-methyl-5-(phosphooxymethyl)pyrimidine (R03471, EC 2.7.1.49). Catalysed by hydroxymethylpyrimidine/phosphomethylpyrimidine kinase: thiD.
- Enzyme N6-(dihydrolipoyl)lysine <=> Enzyme N6-(lipoyl)lysine. Enzyme N6-(dihydrolipoyl)lysine + NAD+ <=> Enzyme N6-(lipoyl)lysine + NADH + H+ (R07618, EC 1.8.1.4). Catalysed by dihydrolipoyl dehydrogenase: lpdA (XFHB_04565), lpdA (XFHB_11015).
- L-Methionine => S-Adenosyl-L-methionine. Orthophosphate + Diphosphate + S-Adenosyl-L-methionine <=> ATP + L-Methionine + H2O (R00177, EC 2.5.1.6). Catalysed by S-adenosylmethionine synthetase: XFHB_01605.
- Nicotinate => Nicotinate D-ribonucleotide. Nicotinate D-ribonucleotide + Diphosphate + ADP + Orthophosphate <=> Nicotinate + 5-Phospho-alpha-D-ribose 1-diphosphate + ATP + H2O + H+ (R01724, EC 6.3.4.21). Catalysed by nicotinate phosphoribosyltransferase: pncB (XFHB_10070).
- Biopterin => Tetrahydrobiopterin. Tetrahydrobiopterin + 2 NADP+ <=> Biopterin + 2 NADPH + 2 H+ (R01812, EC 1.5.1.33). Catalysed by pteridine reductase: XFHB_04160.
- Biopterin => 7,8-Dihydrobiopterin. 7,8-Dihydrobiopterin + NADP+ <=> Biopterin + NADPH + H+ (R12644, EC 1.5.1.33). Catalysed by pteridine reductase: XFHB_04160.
- 7,8-Dihydrobiopterin => Tetrahydrobiopterin. Tetrahydrobiopterin + NADP+ <=> 7,8-Dihydrobiopterin + NADPH + H+ (R11765, EC 1.5.1.3, 1.5.1.33). Catalysed by dihydrofolate reductase: XFHB_03420; pteridine reductase: XFHB_04160.
- THF-polyglutamate <=> THF-polyglutamate. ATP + THF-polyglutamate(n) + L-Glutamate <=> ADP + Orthophosphate + THF-polyglutamate(n+1) (R04241, EC 6.3.2.17). Catalysed by dihydrofolate synthase / folylpolyglutamate synthase: folC.

Modules complete in this genome:
- Tetrahydrofolate biosynthesis, GTP => THF (M00126)
- Adenine ribonucleotide biosynthesis, IMP => ADP,ATP (M00049)
- Pyrimidine ribonucleotide biosynthesis, UMP => UDP/UTP,CDP/CTP (M00052)
- NAD biosynthesis, aspartate => quinolinate => NAD (M00115)
- Glutathione biosynthesis, glutamate => glutathione (M00118)
- Coenzyme A biosynthesis, pantothenate => CoA (M00120)
- Heme biosynthesis, plants and bacteria, glutamate => heme (M00121)
- Biotin biosynthesis, pimeloyl-ACP/CoA => biotin (M00123)
- Siroheme biosynthesis, glutamyl-tRNA => siroheme (M00846)
- Lipoic acid biosynthesis, plants and bacteria, octanoyl-ACP => dihydrolipoyl-E2/H (M00881)
